One subsystem of Path2Models BMID000000141652, a genome-scale metabolic model of Nitrobacter hamburgensis (strain X14 / DSM 10229): 80 reactions and 98 genes.
The model assigns no subsystems; reactions are grouped by the KEGG pathway of their KEGG reaction, so a group may be only a fragment of its pathway. Arrows are two-way because the pipeline did not curate directions.

1. ATP:pyruvate 2-O-phosphotransferase, EC 2.7.1.40
   pyruvate + ATP <=> H(+) + ADP + phosphoenolpyruvate  (intracellular)
   Genes: Nham_1218 or Nham_2122 or MetaCyc_GHP7_1238_MONOMER

2. GTP:pyruvate 2-O-phosphotransferase, EC 2.7.1.40
   H(+) + pyruvate + GTP <=> H(+) + GDP(2-) + phosphoenolpyruvate  (intracellular)
   Genes: Nham_1218 or Nham_2122

3. 2'-Deoxyguanosine 5'-diphosphate:oxidized-thioredoxin 2'-oxidoreductase, EC 1.17.4.1
   thioredoxin + GDP(2-) <=> thioredoxin disulfide + H2O + dGDP  (intracellular)
   Genes: Nham_2084 or Nham_3663 or Nham_3664

4. ATP:dGMP phosphotransferase, EC 2.7.4.12, 2.7.4.8
   dGDP + ADP <=> ATP + dGMP(2-)  (intracellular)
   Genes: Nham_2348

5. 2'-Deoxyguanosine 5'-monophosphate phosphohydrolase, EC 3.1.3.2, 3.1.3.31, 3.1.3.5, 3.1.3.6, 3.6.1.11
   H2O + dGMP(2-) <=> 2'-deoxyguanosine + phosphate  (intracellular)
   Genes: Nham_1792

6. dGTP triphosphohydrolase, EC 3.1.5.1
   H2O + dGTP(3-) <=> H(+) + triphosphate(4-) + 2'-deoxyguanosine  (intracellular)
   Genes: Nham_1757 or MetaCyc_GHP7_1784_MONOMER

7. ATP:deoxyguanosine 5'-phosphotransferase, EC 2.7.1.113, 2.7.1.74
   H(+) + dGMP(2-) + ADP <=> ATP + 2'-deoxyguanosine  (intracellular)
   Genes: Nham_1792

8. 2'-Deoxyguanosine 5'-triphosphate diphosphohydrolase, EC 3.5.4.25, 3.6.1.-, 3.6.1.19, 3.6.1.23, 3.6.1.55, 3.6.1.56
   H2O + dGTP(3-) <=> H(+) + diphosphate(3-) + dGMP(2-)  (intracellular)
   Genes: Nham_0150

9. 5-phosphoribosylamine:diphosphate phospho-alpha-D-ribosyltransferase (glutamate-amidating), EC 2.4.2.14
   H2O + L-glutamine zwitterion + 5-phosphoribosyl diphosphate <=> diphosphate(3-) + 5-phosphonato-D-ribosylaminium(1-) + L-glutamate  (intracellular)
   Genes: Nham_2293 or MetaCyc_GHP7_2333_MONOMER

10. Xanthosine-5'-phosphate:L-glutamine amido-ligase (AMP-forming), EC 6.3.4.1, 6.3.5.2
   H2O + 5'-xanthylate(2-) + ATP + L-glutamine zwitterion <=> 2 H(+) + diphosphate(3-) + GMP(3-) + AMP + L-glutamate  (intracellular)
   Genes: Nham_2542 or MetaCyc_GHP7_2585_MONOMER

11. 5'-Phosphoribosylformylglycinamide:L-glutamine amido-ligase (ADP-forming), EC 6.3.5.3
   H2O + ATP + L-glutamine zwitterion + N(2)-formyl-N(1)-(5-phospho-D-ribosyl)glycinamide(2-) <=> H(+) + 2-(Formamido)-N1-(5-prime-phosphoribosyl)acetamidine + ADP + L-glutamate + phosphate  (intracellular)
   Genes: Nham_1634 or Nham_1635 or Nham_1636 or MetaCyc_GHP7_1662_MONOMER or MetaCyc_GHP7_1661_MONOMER or MetaCyc_GHP7_1663_MONOMER

12. 2-(Formamido)-N1-(5-phosphoribosyl)acetamidine cyclo-ligase (ADP-forming), EC 6.3.3.1
   H(+) + ATP + 2-(Formamido)-N1-(5-prime-phosphoribosyl)acetamidine <=> H(+) + 5-amino-1-(5-phosphonato-D-ribosyl)imidazol-3-ium + ADP + phosphate  (intracellular)
   Genes: Nham_2118 or MetaCyc_GHP7_2150_MONOMER

13. 5-amino-1-(5-phospho-D-ribosyl)imidazole:carbon-dioxide ligase (ADP-forming), EC 6.3.4.18
   2 H(+) + 5-carboxylatoamino-1-(5-O-phosphonato-D-ribosyl)imidazole(3-) + ADP + phosphate <=> ATP + 5-amino-1-(5-phosphonato-D-ribosyl)imidazol-3-ium + bicarbonate  (intracellular)
   Genes: Nham_1235 or MetaCyc_GHP7_1255_MONOMER

14. 1-(5-phospho-D-ribosyl)-5-amino-4-imidazolecarboxylate carboxy-lyase, EC 4.1.1.21
   2 H(+) + 5-amino-1-(5-phosphonato-D-ribosyl)imidazole-4-carboxylate <=> CO(2) + 5-amino-1-(5-phosphonato-D-ribosyl)imidazol-3-ium  (intracellular)
   Genes: MetaCyc_GHP7_1255_MONOMER or MetaCyc_GHP7_1256_MONOMER

15. ATP:carbamate phosphotransferase, EC 2.7.2.2
   2 H(+) + carbamoyl phosphate(2-) + ADP <=> CO(2) + NH4(+) + ATP  (intracellular)

16. Xanthosine-5'-phosphate:ammonia ligase (AMP-forming), EC 6.3.4.1, 6.3.5.2
   2 H(+) + diphosphate(3-) + GMP(3-) + AMP <=> NH4(+) + 5'-xanthylate(2-) + ATP  (intracellular)
   Genes: Nham_2542 or MetaCyc_GHP7_2585_MONOMER

17. IMP:NAD+ oxidoreductase, EC 1.1.1.205
   H(+) + NADH(2-) + 5'-xanthylate(2-) <=> IMP(2-) + H2O + NAD(+)  (intracellular)
   Genes: Nham_2546 or MetaCyc_GHP7_2589_MONOMER

18. IMP:L-aspartate ligase (GDP-forming), EC 6.3.4.4
   H(+) + IMP(2-) + L-aspartate(1-) + GTP <=> 2 H(+) + GDP(2-) + N(6)-(1,2-dicarboxylatoethyl)-AMP(4-) + phosphate  (intracellular)
   Genes: Nham_1123 or MetaCyc_GHP7_1142_MONOMER

19. N6-(1,2-dicarboxyethyl)AMP AMP-lyase (fumarate-forming), EC 4.3.2.2
   AMP + fumarate(2-) <=> N(6)-(1,2-dicarboxylatoethyl)-AMP(4-)  (intracellular)
   Genes: Nham_2569 or MetaCyc_GHP7_2612_MONOMER

20. ATP:GMP phosphotransferase, EC 2.7.4.8
   H(+) + GMP(3-) + ATP <=> GDP(2-) + ADP  (intracellular)
   Genes: Nham_2348 or MetaCyc_GHP7_2388_MONOMER

21. polyribonucleotide:phosphate guanylyltransferase, EC 2.7.7.8
   A 3'-phosphopolynucleotide + phosphate <=> GDP(2-) + A 3'-phosphopolynucleotide  (intracellular)
   Genes: Nham_0035

22. polyribonucleotide:phosphate adenylyltransferase, EC 2.7.7.8
   A 3'-phosphopolynucleotide + phosphate <=> A 3'-phosphopolynucleotide + ADP  (intracellular)
   Genes: Nham_0035

23. ATP:polynucleotide adenylyltransferase, EC 2.7.7.19, 2.7.7.48, 2.7.7.6
   ATP + A 3'-phosphopolynucleotide <=> diphosphate(3-) + A 3'-phosphopolynucleotide  (intracellular)
   Genes: Nham_1531 or Nham_1532 or Nham_1569 or Nham_2256

24. GTP:RNA guanylyltransferase (DNA-directed), EC 2.7.7.48, 2.7.7.6
   A 3'-phosphopolynucleotide + GTP <=> diphosphate(3-) + A 3'-phosphopolynucleotide  (intracellular)
   Genes: Nham_1531 or Nham_1532 or Nham_1569 or Nham_2256

25. ATP diphosphate-lyase (cyclizing; 3',5'-cyclic-AMP-forming), EC 4.6.1.1
   ATP <=> diphosphate(3-) + 3',5'-cyclic AMP(1-)  (intracellular)
   Genes: Nham_2169

26. Deoxyadenosine 5'-triphosphate:DNA deoxynucleotidyltransferase (DNA-directed), EC 2.7.7.7
   diphosphate(3-) + DNA <=> dATP + DNA  (intracellular)
   Genes: Nham_0002 or Nham_0100 or Nham_0115 or Nham_0330 or Nham_0453 or Nham_0462 or Nham_1693 or Nham_2009 or Nham_2338

27. ATP:dADP phosphotransferase, EC 2.7.4.6
   ATP + dADP <=> dATP + ADP  (intracellular)
   Genes: Nham_2122 or Nham_1218 or MetaCyc_GHP7_2154_MONOMER

28. dATP:pyruvate 2-O-phosphotransferase, EC 2.7.1.40
   pyruvate + dATP <=> H(+) + dADP + phosphoenolpyruvate  (intracellular)
   Genes: Nham_1218 or Nham_2122

29. 2'-Deoxyadenosine 5'-diphosphate:oxidized-thioredoxin 2'-oxidoreductase, EC 1.17.4.1
   thioredoxin + ADP <=> thioredoxin disulfide + H2O + dADP  (intracellular)
   Genes: Nham_2084 or Nham_3663 or Nham_3664 or MetaCyc_GHP7_2116_MONOMER or MetaCyc_GHP7_3722_MONOMER or MetaCyc_GHP7_3723_MONOMER

30. ATP:dAMP phosphotransferase, EC 2.7.4.11, 2.7.4.3
   dADP + ADP <=> ATP + dAMP  (intracellular)
   Genes: Nham_1566

31. 2'-Deoxyadenosine 5'-monophosphate phosphohydrolase, EC 3.1.3.5
   H2O + dAMP <=> 2'-deoxyadenosine + phosphate  (intracellular)
   Genes: Nham_1792

32. ATP:deoxyadenosine 5'-phosphotransferase, EC 2.7.1.74, 2.7.1.76
   H(+) + dAMP + ADP <=> ATP + 2'-deoxyadenosine  (intracellular)
   Genes: Nham_1792

33. dGTP:pyruvate 2-O-phosphotransferase, EC 2.7.1.40
   pyruvate + dGTP(3-) <=> H(+) + dGDP + phosphoenolpyruvate  (intracellular)
   Genes: Nham_1218 or Nham_2122

34. ATP:dGDP phosphotransferase, EC 2.7.4.6
   H(+) + ATP + dGDP <=> dGTP(3-) + ADP  (intracellular)
   Genes: Nham_2122 or Nham_1218 or MetaCyc_GHP7_2154_MONOMER

35. Deoxyguanosine 5'-triphosphate:DNA deoxynucleotidyltransferase (DNA-directed), EC 2.7.7.7
   diphosphate(3-) + DNA <=> dGTP(3-) + DNA  (intracellular)
   Genes: Nham_0002 or Nham_0100 or Nham_0115 or Nham_0330 or Nham_0453 or Nham_0462 or Nham_1693 or Nham_2009 or Nham_2338

36. AMP:diphosphate phospho-D-ribosyltransferase, EC 2.4.2.7, 2.4.2.8
   adenine + 5-phosphoribosyl diphosphate <=> diphosphate(3-) + AMP  (intracellular)
   Genes: Nham_3237 or MetaCyc_GHP7_3288_MONOMER

37. ATP:sulfate adenylyltransferase, EC 2.7.7.4
   H(+) + ATP + sulfate <=> diphosphate(3-) + adenosine 5'-phosphosulfate  (intracellular)
   Genes: Nham_3563 or Nham_3564 or MetaCyc_GHP7_3619_MONOMER

38. ATP:adenylylsulfate 3'-phosphotransferase, EC 2.7.1.25
   H(+) + 3'-phosphoadenosine-5'-phosphosulfate + ADP <=> adenosine 5'-phosphosulfate + ATP  (intracellular)
   Genes: Nham_3564 or Nham_3378 or MetaCyc_GHP7_3620_MONOMER

39. Inosine 5'-triphosphate pyrophosphohydrolase, EC 3.6.1.-, 3.6.1.19, 3.6.1.8
   H2O + ITP(3-) <=> H(+) + diphosphate(3-) + IMP(2-)  (intracellular)
   Genes: Nham_1845 or Nham_0150

40. Inosine 5'-monophosphate phosphohydrolase, EC 3.1.3.1, 3.1.3.31, 3.1.3.5
   inosine + phosphate <=> IMP(2-) + H2O  (intracellular)
   Genes: Nham_1792

41. IMP 1,2-hydrolase (decyclizing), EC 2.1.2.3, 3.5.4.10
   IMP(2-) + H2O <=> 5-formamido-1-(5-phospho-D-ribosyl)imidazole-4-carboxamide(2-)  (intracellular)
   Genes: Nham_0195 or MetaCyc_GHP7_198_MONOMER

42. 10-Formyltetrahydrofolate:5'-phosphoribosyl-5-amino-4-imidazolecarboxamide formyltransferase, EC 2.1.2.3
   10-formyltetrahydrofolate(2-) + 5-amino-1-(5-phospho-D-ribosyl)imidazole-4-carboxamide(2-) <=> 5-formamido-1-(5-phospho-D-ribosyl)imidazole-4-carboxamide(2-) + (6S)-5,6,7,8-tetrahydrofolate  (intracellular)
   Genes: Nham_0195 or Nham_2119 or MetaCyc_GHP7_198_MONOMER

43. 5-formaminoimidazole-4-carboxamide-1-beta-D-ribofuranosyl 5'-monophosphate synthetase, EC 6.3.4.-
   ATP + 5-amino-1-(5-phospho-D-ribosyl)imidazole-4-carboxamide(2-) + formate <=> 5-formamido-1-(5-phospho-D-ribosyl)imidazole-4-carboxamide(2-) + ADP + phosphate  (intracellular)
   Genes: Nham_0195

44. 10-Formyltetrahydrofolate:5'-phosphoribosylglycinamide formyltransferase, EC 2.1.2.2
   H(+) + N(2)-formyl-N(1)-(5-phospho-D-ribosyl)glycinamide(2-) + (6S)-5,6,7,8-tetrahydrofolate <=> 10-formyltetrahydrofolate(2-) + N(1)-(5-phospho-D-ribosyl)glycinamide(1-)  (intracellular)
   Genes: Nham_2119 or Nham_0195 or MetaCyc_GHP7_2151_MONOMER

45. 5-Phospho-D-ribosylamine:glycine ligase (ADP-forming), EC 6.3.4.13
   H(+) + N(1)-(5-phospho-D-ribosyl)glycinamide(1-) + ADP + phosphate <=> glycine + ATP + 5-phosphonato-D-ribosylaminium(1-)  (intracellular)
   Genes: Nham_3173 or MetaCyc_GHP7_3224_MONOMER

46. GTP diphosphohydrolase (diphosphate-forming), EC 3.5.4.25, 3.6.1.19, 3.6.1.55, 3.6.1.8, 3.6.1.9
   H2O + GTP <=> H(+) + diphosphate(3-) + GMP(3-)  (intracellular)
   Genes: Nham_1845 or Nham_0150

47. Guanosine 5'-monophosphate phosphohydrolase, EC 3.1.3.1, 3.1.3.2, 3.1.3.25, 3.1.3.31, 3.1.3.5, 3.1.3.6, 3.6.1.11
   guanosine + phosphate <=> GMP(3-) + H2O  (intracellular)
   Genes: Nham_1792

48. GMP:diphosphate 5-phospho-alpha-D-ribosyltransferase, EC 2.4.2.22, 2.4.2.7, 2.4.2.8
   guanine + 5-phosphoribosyl diphosphate <=> diphosphate(3-) + GMP(3-)  (intracellular)
   Genes: Nham_2590 or Nham_3237

49. XTP pyrophosphohydrolase, EC 3.6.1.-, 3.6.1.19
   H(+) + diphosphate(3-) + 5'-xanthylate(2-) <=> XTP(3-) + H2O  (intracellular)
   Genes: Nham_0150

50. XMP:pyrophosphate phosphoribosyltransferase, EC 2.4.2.22, 2.4.2.8
   9H-xanthine + 5-phosphoribosyl diphosphate <=> diphosphate(3-) + 5'-xanthylate(2-)  (intracellular)
   Genes: Nham_2590 or MetaCyc_GHP7_2634_MONOMER

51. ATP diphosphohydrolase (diphosphate-forming), EC 3.6.1.8, 6.5.1.1, 6.5.1.3
   H2O + ATP <=> H(+) + diphosphate(3-) + AMP  (intracellular)
   Genes: Nham_1845

52. 2'-Deoxyinosine-5'-triphosphate pyrophosphohydrolase, EC 3.6.1.-, 3.6.1.19
   dITP + H2O <=> H(+) + diphosphate(3-) + dIMP  (intracellular)
   Genes: Nham_0150

53. GTP diphosphate-lyase (cyclizing; 3',5'-cyclic-GMP-forming), EC 4.6.1.1, 4.6.1.2
   diphosphate(3-) + 3',5'-cyclic GMP(1-) <=> GTP  (intracellular)
   Genes: Nham_2169

54. 1-(5'-Phosphoribosyl)-5-amino-4-imidazolecarboxamide:pyrophosphate phosphoribosyltransferase, EC 2.4.2.7
   5-phosphoribosyl diphosphate + 5-amino-4-imidazolecarboxyamide <=> diphosphate(3-) + 5-amino-1-(5-phospho-D-ribosyl)imidazole-4-carboxamide(2-)  (intracellular)
   Genes: Nham_3237

55. 1-(5'-Phosphoribosyl)-5-amino-4-(N-succinocarboxamide)-imidazole AMP-lyase, EC 4.3.2.2
   (2S)-2-[5-amino-1-(5-O-phosphonato-beta-D-ribosyl)imidazole-4-carboxamido]succinate <=> 5-amino-1-(5-phospho-D-ribosyl)imidazole-4-carboxamide(2-) + fumarate(2-)  (intracellular)
   Genes: Nham_2569 or MetaCyc_GHP7_2612_MONOMER

56. guanosine-3',5'-bis(diphosphate) 3'-diphosphohydrolase, EC 3.1.7.2
   H(+) + guanosine 3',5'-bis(diphosphate) + H2O <=> diphosphate(3-) + GDP(2-)  (intracellular)
   Genes: MetaCyc_GHP7_2294_MONOMER

57. ATP:GDP phosphotransferase, EC 2.7.4.6, 2.7.4.8
   H(+) + GTP + ADP <=> ATP + GDP(2-)  (intracellular)
   Genes: Nham_2122 or Nham_1218 or MetaCyc_GHP7_2154_MONOMER

58. GTP phosphohydrolase, EC 3.6.1.15, 3.6.1.3, 3.6.1.5, 3.6.5.-, 3.6.5.1, 3.6.5.2, 3.6.5.3, 3.6.5.4, 3.6.5.5, 3.6.5.6, 3.6.5.n1
   H(+) + H2O + GTP <=> H(+) + GDP(2-) + phosphate  (intracellular)
   Genes: MetaCyc_GHP7_526_MONOMER or MetaCyc_GHP7_1566_MONOMER

59. Xanthosine 5'-phosphate phosphohydrolase, EC 3.1.3.5
   H2O + 5'-xanthylate(2-) <=> xanthosine + phosphate  (intracellular)
   Genes: Nham_1792

60. Xanthosine:orthophosphate ribosyltransferase, EC 2.4.2.-, 2.4.2.1
   9H-xanthine + alpha-D-ribose 1-phosphate(2-) <=> xanthosine + phosphate  (intracellular)

61. hypoxanthine:NAD+ oxidoreductase, EC 1.1.1.204, 1.17.1.4
   H2O + hypoxanthine + NAD(+) <=> H(+) + NADH(2-) + 9H-xanthine  (intracellular)
   Genes: Nham_1039 or Nham_1040 or Nham_1041

62. xanthine:NAD+ oxidoreductase, EC 1.1.1.204, 1.17.1.4
   H(+) + NADH(2-) + 7,9-dihydro-1H-purine-2,6,8(3H)-trione <=> 9H-xanthine + H2O + NAD(+)  (intracellular)
   Genes: Nham_1039 or Nham_1040 or Nham_1041

63. Hypoxanthine:oxygen oxidoreductase, EC 1.17.1.4, 1.17.3.2, 1.2.3.11
   H2O + hypoxanthine + dioxygen <=> 9H-xanthine + hydrogen peroxide  (intracellular)
   Genes: Nham_1039 or Nham_1040 or Nham_1041

64. Xanthine:oxygen oxidoreductase, EC 1.17.3.2
   hydrogen peroxide + 7,9-dihydro-1H-purine-2,6,8(3H)-trione <=> 9H-xanthine + H2O + dioxygen  (intracellular)
   Genes: Nham_1039 or Nham_1040 or Nham_1041

65. ATP:D-ribose-5-phosphate diphosphotransferase, EC 2.7.6.1
   H(+) + AMP + 5-phosphoribosyl diphosphate <=> ATP + D-ribose 5-phosphate  (intracellular)
   Genes: Nham_1899 or Nham_3091 or MetaCyc_GHP7_1928_MONOMER or MetaCyc_GHP7_3142_MONOMER

66. D-Ribose 1,5-phosphomutase, EC 5.4.2.2, 5.4.2.7
   alpha-D-ribose 1-phosphate(2-) <=> D-ribose 5-phosphate  (intracellular)
   Genes: Nham_0458

67. AMP phosphoribohydrolase, EC 3.2.2.4
   adenine + D-ribose 5-phosphate <=> AMP + H2O  (intracellular)
   Genes: Nham_0980 or MetaCyc_GHP7_999_MONOMER

68. 1-(5-Phosphoribosyl)-5-amino-4-carboxyimidazole:L-aspartate ligase (ADP-forming), EC 6.3.2.6
   H(+) + (2S)-2-[5-amino-1-(5-O-phosphonato-beta-D-ribosyl)imidazole-4-carboxamido]succinate + ADP + phosphate <=> ATP + L-aspartate(1-) + 5-amino-1-(5-phosphonato-D-ribosyl)imidazole-4-carboxylate  (intracellular)
   Genes: Nham_1633 or MetaCyc_GHP7_1660_MONOMER

69. 5-carboxyamino-1-(5-phospho-D-ribosyl)imidazole carboxymutase, EC 5.4.99.18
   5-amino-1-(5-phosphonato-D-ribosyl)imidazole-4-carboxylate <=> 5-carboxylatoamino-1-(5-O-phosphonato-D-ribosyl)imidazole(3-)  (intracellular)
   Genes: Nham_1236 or MetaCyc_GHP7_1256_MONOMER

70. ATP:ADP phosphatransferase, EC 2.4.2.12, 2.7.4.6, 3.6.4.10
   ATP + ADP <=> ATP + ADP  (intracellular)
   Genes: Nham_2122 or Nham_1218

71. ATP:AMP phosphotransferase, EC 2.7.4.3
   AMP + ATP <=> 2 ADP  (intracellular)
   Genes: Nham_1566 or MetaCyc_GHP7_1589_MONOMER

72. ATP:IDP phosphotransferase, EC 2.7.4.6
   H(+) + ATP + IDP <=> ITP(3-) + ADP  (intracellular)
   Genes: Nham_2122

73. guanosine 3'-diphosphate 5'-triphosphate 5'-phosphohydrolase, EC 3.6.1.11, 3.6.1.40
   2 H(+) + guanosine 3',5'-bis(diphosphate) + phosphate <=> H(+) + guanosine 3'-diphosphate 5'-triphosphate + H2O  (intracellular)
   Genes: Nham_2114 or Nham_2550

74. ATP:GTP 3'-diphosphotransferase, EC 2.7.6.5
   H(+) + AMP + guanosine 3'-diphosphate 5'-triphosphate <=> ATP + GTP  (intracellular)
   Genes: Nham_2255 or MetaCyc_GHP7_2294_MONOMER

75. ATP phosphohydrolase, EC 3.6.3.6
   H2O + ATP <=> H(+) + ADP + phosphate  (intracellular)
   Genes: Nham_1845 or MetaCyc_GHP7_4568_MONOMER or MetaCyc_GHP7_4410_MONOMER or MetaCyc_GHP7_698_MONOMER or MetaCyc_GHP7_2456_MONOMER or MetaCyc_GHP7_2649_MONOMER or MetaCyc_GHP7_3302_MONOMER or MetaCyc_GHP7_3767_MONOMER or MetaCyc_GHP7_3843_MONOMER or MetaCyc_GHP7_3562_MONOMER

76. ATP:dIDP phosphotransferase, EC 2.7.4.6
   dIDP + ATP <=> dITP + ADP  (intracellular)
   Genes: Nham_2122

77. ATP:adenosine 5'-phosphotransferase, EC 2.7.1.20, 2.7.1.74
   H(+) + AMP + ADP <=> adenosine + ATP  (intracellular)
   Genes: Nham_1792

78. Adenosine 5'-monophosphate phosphohydrolase, EC 3.1.3.1, 3.1.3.2, 3.1.3.31, 3.1.3.5, 3.1.3.6, 3.6.1.11, 3.6.1.5, 3.6.1.9
   adenosine + phosphate <=> AMP + H2O  (intracellular)
   Genes: Nham_1792

79. Adenosine:phosphate alpha-D-ribosyltransferase, EC 2.4.2.1, 2.4.2.28
   adenosine + phosphate <=> adenine + alpha-D-ribose 1-phosphate(2-)  (intracellular)

80. guanosine:phosphate alpha-D-ribosyltransferase, EC 2.4.2.1, 2.4.2.15
   guanine + alpha-D-ribose 1-phosphate(2-) <=> guanosine + phosphate  (intracellular)

Subsystem: Purine metabolism